finalNodulatedPlantAPR21 (diCenzo-Lab/011_2023_Soybean_FBA): Reactions with no subsystem (part 5 of 10)
Organism: an organism or community that the file does not name
1427 reactions and 5186 genes.

- Root_ATP + Root OXALACETIC ACID → Root_ADP + Root_CARBON-DIOXIDE + Root_PHOSPHO-ENOL-PYRUVATE in the cytosol. Root R PEPCARBOXYKIN-RXN c, encoded by Root_GN7V-55577 or Root_GN7V-44890 or Root_GN7V-44934 or Root_GN7V-47348 or Root_GN7V-51274 or Root_GN7V-53393 or Root_GN7V-58263 or Root_GN7V-63099.
- Root_HCO3 + Root_PHOSPHO-ENOL-PYRUVATE → Root OXALACETIC ACID + Root_Pi in the cytosol. Root R PEPCARBOX-RXN c, encoded by Root_GN7V-40511 or Root_GN7V-42875 or Root_GN7V-42956 or Root_GN7V-42981 or Root_GN7V-44774 or Root_GN7V-46591 or Root_GN7V-48672 or Root_GN7V-49116 or Root_GN7V-53580 or Root_GN7V-54362 or Root_GN7V-55737 or Root_GN7V-57825 or Root_GN7V-60296 or Root_GN7V-60392 or Root_GN7V-61034 or Root_GN7V-63575.
- Root_PHOSPHO-ENOL-PYRUVATE + Root_WATER → Root_PYRUVATE + Root_Pi in the cytosol. Root R PHOSPHOENOLPYRUVATE-PHOSPHATASE-RXN c, encoded by Root_GN7V-49321 or Root_GN7V-43544 or Root_GN7V-42958 or Root_GN7V-42150 or Root_GN7V-46716 or Root_GN7V-58640.
- Root_2-KETOGLUTARATE + Root_VAL ⇌ Root_2-KETO-ISOVALERATE + Root_GLT in the cytosol. Root R BRANCHED-CHAINAMINOTRANSFERVAL-RXN c, encoded by Root_GN7V-55135 or Root_GN7V-61045.
- 0.25 Nodule_ATP + 0.25 Root_ATP + Root_GLT → 0.25 Nodule_ADP + 0.25 Nodule_MNXM1 + Nodule_MNXM89557 + 0.25 Nodule_MNXM9 + 0.25 Root_ADP + 0.25 Root_PROTON + 0.25 Root_Pi in the cytosol. TRN_GLT, no gene assigned.
- Root_GTP + Root_WATER → Root_DIHYDRONEOPTERIN-P3 + Root_FORMATE + Root_PROTON in the cytosol. Root R GTP-CYCLOHYDRO-I-RXN c, encoded by Root_GN7V-46415 or Root_GN7V-48468 or Root_GN7V-49072 or Root_GN7V-50697 or Root_GN7V-55026.
- Root_DIHYDRONEOPTERIN-P3 + Root_WATER → Root_DIHYDRONEOPTERIN-P + Root_PPI + Root_PROTON in the cytosol. Root R H2NEOPTERINP3PYROPHOSPHOHYDRO-RXN c, encoded by Root_GN7V-44698 or Root_GN7V-49923 or Root_GN7V-42032 or Root_GN7V-51401 or Root_GN7V-66322 or Root_GN7V-66737.
- Root_GTP + 3 Root_WATER → Root_DIAMINO-OH-PHOSPHORIBOSYLAMINO-PYR + Root_FORMATE + Root_PPI + 2 Root_PROTON in the cytosol. Root R GTP-CYCLOHYDRO-II-RXN c, encoded by Root_GN7V-44103 or Root_GN7V-44009 or Root_GN7V-46614 or Root_GN7V-48339 or Root_GN7V-48704 or Root_GN7V-59525 or Root_GN7V-63317 or Root_GN7V-64257.
- Root_MANNITOL-1P + Root_WATER → Root_MANNITOL + Root_Pi in the cytosol. Root R MANNITOL-1-PHOSPHATASE-RXN c, no gene assigned.
- Root_MET + Root_WATER → Root_2-OXOBUTANOATE + Root_AMMONIUM + Root_CPD-7671 in the cytosol. Root R METHIONINE-GAMMA-LYASE-RXN c, encoded by Root_GN7V-46373 or Root_GN7V-57871 or Root_GN7V-42135 or Root_GN7V-64903 or Root_GN7V-66305.
- Root_5-METHYLTHIOADENOSINE + Root_WATER → Root_ADENINE + Root_CPD-560 in the cytosol. Root R METHYLTHIOADENOSINE-NUCLEOSIDASE-RXN c, encoded by Root_GN7V-64960 or Root_GN7V-67102 or Root_GN7V-67172 or Root_GN7V-67238 or Root_GN7V-53658 or Root_GN7V-59527 or Root_GN7V-60132 or Root_GN7V-60220.
- Root_ATP + Root_CPD-560 → Root_ADP + Root_CPD-444 + Root_PROTON in the cytosol. Root R 5-METHYLTHIORIBOSE-KINASE-RXN c, encoded by Root_GN7V-45356 or Root_GN7V-53703 or Root_GN7V-55632.
- Root_CPD-444 → Root_CPD-1063 in the cytosol. Root R 5.3.1.23-RXN c, encoded by Root_GN7V-53707 or Root_GN7V-54491.
- Root_CPD-1063 → Root_CPD-8999 + Root_WATER in the cytosol. Root R R145-RXN c, encoded by Root_GN7V-63574 or Root_GN7V-47253 or Root_GN7V-59159 or Root_GN7V-65325 or Root_GN7V-67186.
- Root_1-L-MYO-INOSITOL-1-P + Root_WATER → Root_MYO-INOSITOL + Root_Pi in the cytosol. Root R MYO-INOSITOL-1OR-4-MONOPHOSPHATASE-RXN c, encoded by Root_GN7V-62723 or Root_GN7V-47104 or Root_GN7V-55181 or Root_GN7V-60803 or Root_GN7V-41122 or Root_GN7V-57272.
- Root_NAD + Root_WATER → Root_AMP + Root NICOTINAMIDE NUCLEOTIDE + 2 Root_PROTON in the cytosol. Root R NADPYROPHOSPHAT-RXN c, encoded by Root_GN7V-43267 or Root_GN7V-64801 or Root_GN7V-65185 or Root_GN7V-65201 or Root_GN7V-66322 or Root_GN7V-66737 or Root_GN7V-66864 or Root_GN7V-66881 or Root_GN7V-66905 or Root_GN7V-41469 or Root_GN7V-42032 or Root_GN7V-42049 or Root_GN7V-42526 or Root_GN7V-42929 or Root_GN7V-43389 or Root_GN7V-44283 or Root_GN7V-44671 or Root_GN7V-44698 or Root_GN7V-48534 or Root_GN7V-49658 or Root_GN7V-49923 or Root_GN7V-51401 or Root_GN7V-51997 or Root_GN7V-53226 or Root_GN7V-53947 or Root_GN7V-55222 or Root_GN7V-55516 or Root_GN7V-55631 or Root_GN7V-55724 or Root_GN7V-55761 or Root_GN7V-56122 or Root_GN7V-56133 or Root_GN7V-57343 or Root_GN7V-57560 or Root_GN7V-58090 or Root_GN7V-58403 or Root_GN7V-59684 or Root_GN7V-60786 or Root_GN7V-60814 or Root_GN7V-62248.
- Root_CPD-1099 + Root_WATER → Root_ALPHA-D-GALACTOSE + Root_SUCROSE in the cytosol. Root R RXN-11502 c, encoded by Root_GN7V-56545 or Root_GN7V-55550 or Root_GN7V-53410 or Root_GN7V-48532 or Root_GN7V-53469.
- 0.25 Nodule_ATP + 0.25 Root_ATP + Root_SUCROSE → 0.25 Nodule_ADP + Nodule_MNXM167 + 0.25 Nodule_MNXM1 + 0.25 Nodule_MNXM9 + 0.25 Root_ADP + 0.25 Root_PROTON + 0.25 Root_Pi in the cytosol. TRN_SUCROSE, no gene assigned.
- Root_ALPHA-D-GALACTOSE + Root_ATP → Root_ADP + Root_GALACTOSE-1P + Root_PROTON in the cytosol. Root R GALACTOKIN-RXN c, encoded by Root_GN7V-56430 or Root_GN7V-58281 or Root_GN7V-58897.
- Root_CPD-12575 + Root_GALACTOSE-1P → Root_CPD-14553 + Root_GLC-1-P in the cytosol. Root R GALACTURIDYLYLTRANS-RXN c, no gene assigned.
- Root_GLC-1-P ⇌ Root_GLC-6-P in the cytosol. Root R PHOSPHOGLUCMUT-RXN c, encoded by Root_GN7V-50206 or Root_GN7V-55679.
- Root_ALPHA-GLC-6-P ⇌ Root_GLC-6-P in the cytosol. Root R GLUCOSE-6-PHOSPHATE-1-EPIMERASE-RXN c, encoded by Root_GN7V-64688 or Root_GN7V-64791 or Root_GN7V-65614 or Root_GN7V-42137 or Root_GN7V-42636 or Root_GN7V-43451 or Root_GN7V-43818 or Root_GN7V-48477 or Root_GN7V-51142 or Root_GN7V-53247 or Root_GN7V-54964 or Root_GN7V-55315 or Root_GN7V-56609 or Root_GN7V-57634 or Root_GN7V-62995.
- Root_GLC-6-P ⇌ Root_FRUCTOSE-6P in the cytosol. Root R PGLUCISOM-RXN c, encoded by Root_GN7V-56508 or Root_GN7V-49500 or Root_GN7V-43227 or Root_GN7V-59974 or Root_GN7V-47550.
- Root_ATP + Root_FRUCTOSE-6P → Root_ADP + Root_FRUCTOSE-16-DIPHOSPHATE + Root_PROTON in the cytosol. Root R 6PFRUCTPHOS-RXN c, encoded by Root_GN7V-65207 or Root_GN7V-65792 or Root_GN7V-66059 or Root_GN7V-66538 or Root_GN7V-66593 or Root_GN7V-66703 or Root_GN7V-42242 or Root_GN7V-44356 or Root_GN7V-45920 or Root_GN7V-46025 or Root_GN7V-46497 or Root_GN7V-46717 or Root_GN7V-47824 or Root_GN7V-48632 or Root_GN7V-50393 or Root_GN7V-52061 or Root_GN7V-52451 or Root_GN7V-52576 or Root_GN7V-52637 or Root_GN7V-55844 or Root_GN7V-56956 or Root_GN7V-58595 or Root_GN7V-62507.
- Root_FRUCTOSE-16-DIPHOSPHATE ⇌ Root_DIHYDROXY-ACETONE-PHOSPHATE + Root_GAP in the cytosol. Root R F16ALDOLASE-RXN c, encoded by Root_GN7V-64230 or Root_GN7V-58287 or Root_GN7V-51992 or Root_GN7V-61737 or Root_GN7V-51502 or Root_GN7V-56214 or Root_GN7V-58257 or Root_GN7V-50120 or Root_GN7V-55582 or Root_GN7V-48939 or Root_GN7V-48629 or Root_GN7V-52776 or Root_GN7V-44396 or Root_GN7V-52823 or Root_GN7V-40724.
- Root_GAP ⇌ Root_DIHYDROXY-ACETONE-PHOSPHATE in the cytosol. Root R TRIOSEPISOMERIZATION-RXN c, encoded by Root_GN7V-41195 or Root_GN7V-43566 or Root_GN7V-43698 or Root_GN7V-44268 or Root_GN7V-44948 or Root_GN7V-49009.
- Root_MANNOSE-6P ⇌ Root_FRUCTOSE-6P in the cytosol. Root R MANNPISOM-RXN c, encoded by Root_GN7V-44271 or Root_GN7V-50314 or Root_GN7V-50721 or Root_GN7V-62188.
- Root_GLC-1-P ⇌ Root_D-glucopyranose-6-phosphate in the cytosol. Root R RXN66-532 c, encoded by Root_GN7V-46012 or Root_GN7V-56203 or Root_GN7V-55052 or Root_GN7V-42682 or Root_GN7V-54652 or Root_GN7V-42395 or Root_GN7V-59945 or Root_GN7V-50206 or Root_GN7V-55679.
- Root_D-glucopyranose-6-phosphate → Root_1-L-MYO-INOSITOL-1-P in the cytosol. Root R MYO-INOSITOL-1-PHOSPHATE-SYNTHASE-RXN c, encoded by Root_GN7V-47587 or Root_GN7V-55730 or Root_GN7V-60501 or Root_GN7V-61214.
- Root_D-glucopyranose-6-phosphate → Root_FRUCTOSE-6P in the cytosol. Root R RXN-13720 c, encoded by Root_GN7V-56508 or Root_GN7V-61950 or Root_GN7V-49500 or Root_GN7V-43227 or Root_GN7V-59974 or Root_GN7V-58754 or Root_GN7V-47550 or Root_GN7V-46849.
- Root_CPD-12575 ⇌ Root_CPD-14553 in the cytosol. Root R UDPGLUCEPIM-RXN c, encoded by Root_GN7V-56430 or Root_GN7V-58897 or Root_GN7V-45419 or Root_GN7V-45421 or Root_GN7V-48594 or Root_GN7V-49454 or Root_GN7V-50619 or Root_GN7V-53848 or Root_GN7V-55110 or Root_GN7V-55652 or Root_GN7V-55682 or Root_GN7V-56988.
- Root_2-KETO-GLUTARAMATE + Root_WATER → Root_2-KETOGLUTARATE + Root_AMMONIUM in the cytosol. Root R RXN-13072 c, no gene assigned.
- Root_CMP + Root_WATER → Root_CYTIDINE + Root_Pi in the cytosol. Root R RXN-14026 c, encoded by Root_GN7V-52353.
- Root_DUTP + 2 Root_WATER → Root_DUMP + 2 Root_PROTON + 2 Root_Pi in the cytosol. Root R RXN-14199 c, no gene assigned.
- Root_DUDP + Root_WATER → Root_DUMP + Root_PROTON + Root_Pi in the cytosol. Root R RXN-14220 c, no gene assigned.
- Root_INDOLE-3-ACETYL-ALA + Root_WATER → Root INDOLE ACETATE AUXIN + Root_L-ALPHA-ALANINE in the cytosol. Root R RXN-2981 c, encoded by Root_GN7V-41074 or Root_GN7V-43532 or Root_GN7V-44407 or Root_GN7V-50505 or Root_GN7V-50625 or Root_GN7V-51388 or Root_GN7V-53369 or Root_GN7V-53372 or Root_GN7V-55777 or Root_GN7V-57320 or Root_GN7V-59981 or Root_GN7V-61649 or Root_GN7V-63410.
- 0.25 Leave_ATP + 0.25 Root_ATP + Root_L-ALPHA-ALANINE → 0.25 Leave_ADP + Leave_L-ALPHA-ALANINE + 0.25 Leave_PROTON + 0.25 Leave_Pi + 0.25 Root_ADP + 0.25 Root_PROTON + 0.25 Root_Pi in the cytosol. TRS_L-ALPHA-ALANINE, no gene assigned.
- Root_ATP + Root INDOLE ACETATE AUXIN + Root_L-ALPHA-ALANINE → Root_AMP + Root_INDOLE-3-ACETYL-ALA + Root_PPI + Root_PROTON in the cytosol. Root R RXN-2944 c, encoded by Root_GN7V-48221 or Root_GN7V-41233 or Root_GN7V-45895 or Root_GN7V-47327 or Root_GN7V-52665 or Root_GN7V-52818 or Root_GN7V-56245 or Root_GN7V-57130 or Root_GN7V-60248 or Root_GN7V-60912.
- 0.25 Nodule_ATP + 0.25 Root_ATP + Root_L-ALPHA-ALANINE → 0.25 Nodule_ADP + 0.25 Nodule_MNXM1 + Nodule_MNXM32 + 0.25 Nodule_MNXM9 + 0.25 Root_ADP + 0.25 Root_PROTON + 0.25 Root_Pi in the cytosol. TRN_L-ALPHA-ALANINE, no gene assigned.
- Root_CPD-4564 + Root_WATER → Root_CPD-4563 + Root_MALONATE + Root_PROTON in the cytosol. Root R RXN-4704 c, no gene assigned.
- Root_PHOSPHORYL-CHOLINE + Root_WATER → Root_CHOLINE + Root_Pi in the cytosol. Root R RXN-5647 c, encoded by Root_GN7V-46444 or Root_GN7V-46090 or Root_GN7V-56475 or Root_GN7V-59272 or Root_GN7V-47792 or Root_GN7V-47565 or Root_GN7V-47076 or Root_GN7V-53102.
- Root_ATP + Root_CHOLINE → Root_ADP + Root_PHOSPHORYL-CHOLINE + Root_PROTON in the cytosol. Root R CHOLINE-KINASE-RXN c, encoded by Root_GN7V-57620 or Root_GN7V-65354 or Root_GN7V-57349 or Root_GN7V-62726 or Root_G-9861 or Root_G-9860.
- Root_PHOSPHORYL-ETHANOLAMINE + Root_WATER → Root_ETHANOL-AMINE + Root_Pi in the cytosol. Root R RXN-7948 c, encoded by Root_GN7V-46444 or Root_GN7V-46090 or Root_GN7V-56475 or Root_GN7V-59272 or Root_GN7V-47792 or Root_GN7V-47565 or Root_GN7V-47076 or Root_GN7V-53102.
- Root_ATP + Root_ETHANOL-AMINE → Root_ADP + Root_PHOSPHORYL-ETHANOLAMINE + Root_PROTON in the cytosol. Root R ETHANOLAMINE-KINASE-RXN c, encoded by Root_GN7V-63698 or Root_GN7V-65354 or Root_GN7V-65766 or Root_GN7V-48254 or Root_GN7V-57349 or Root_GN7V-57388 or Root_GN7V-57620 or Root_GN7V-58096 or Root_GN7V-59791 or Root_GN7V-62726.
- Root_CPD-2961 + Root_WATER → Root_GLUCONATE + Root_Pi in the cytosol. Root R RXN0-5185 c, encoded by Root_GN7V-49321 or Root_GN7V-43544 or Root_GN7V-42958 or Root_GN7V-42150 or Root_GN7V-46716 or Root_GN7V-58640.
- Root_ATP + Root_GLUCONATE → Root_ADP + Root_CPD-2961 + Root_PROTON in the cytosol. Root R GLUCONOKIN-RXN c, encoded by Root_GN7V-65760 or Root_GN7V-66121 or Root_GN7V-40802 or Root_GN7V-60001.
- Root_ATP + Root_WATER → Root_ADP + Root_PROTON + Root_Pi in the cytosol. Root R RXN0-5205 c, encoded by Root_GN7V-57359 or Root_GN7V-41128 or Root_GN7V-62576.
- Root_NAD + Root_WATER + Root_XANTHINE → Root_NADH + Root_PROTON + Root_URATE in the cytosol. Root R RXN0-901 c, encoded by Root_GN7V-50741 or Root_GN7V-55842 or Root_GN7V-65339.
- Root_ACETALD + Root_NAD + Root_WATER → Root_ACET + Root_NADH + 2 Root_PROTON in the cytosol. Root R RXN66-3 c, encoded by Root_GN7V-61820 or Root_GN7V-52123 or Root_GN7V-51587 or Root_GN7V-51236 or Root_GN7V-44597 or Root_GN7V-60209 or Root_GN7V-61964 or Root_GN7V-49137 or Root_GN7V-43049.
- Root_ATP + Root_MET + Root_WATER → Root_PPI + Root_Pi + Root_S-ADENOSYLMETHIONINE in the cytosol. Root R S-ADENMETSYN-RXN c, encoded by Root_GN7V-62775 or Root_GN7V-59454 or Root_GN7V-52426 or Root_GN7V-42084 or Root_GN7V-62538 or Root_GN7V-56152 or Root_GN7V-58549 or Root_GN7V-48603 or Root_GN7V-60338 or Root_GN7V-52739 or Root_GN7V-54380 or Root_GN7V-60432.
- Root_CPD-676 + Root_S-ADENOSYLMETHIONINE → Root_ADENOSYL-HOMO-CYS + Root_FERULIC-ACID + Root_PROTON in the cytosol. Root R RXN-1104 c, encoded by Root_GN7V-52298 or Root_GN7V-57677 or Root_GN7V-51392 or Root_GN7V-49472 or Root_GN7V-59056 or Root_GN7V-61268 or Root_GN7V-49149 or Root_GN7V-52711 or Root_GN7V-47516 or Root_GN7V-62489 or Root_GN7V-63765 or Root_GN7V-61761 or Root_GN7V-49716 or Root_GN7V-60969 or Root_GN7V-56670.
- Root_5-HYDROXY-CONIFERALDEHYDE + Root_S-ADENOSYLMETHIONINE → Root_ADENOSYL-HOMO-CYS + Root_PROTON + Root_SINAPALDEHYDE in the cytosol. Root R RXN-1143 c, no gene assigned.
- Root_CPD-12575 + 2 Root_NAD + Root_WATER → 2 Root_NADH + 3 Root_PROTON + Root_UDP-GLUCURONATE in the cytosol. Root R UGD-RXN c, encoded by Root_GN7V-43260 or Root_GN7V-43574 or Root_GN7V-44081 or Root_GN7V-44993 or Root_GN7V-48422 or Root_GN7V-51057 or Root_GN7V-56065 or Root_GN7V-56393 or Root_GN7V-58857 or Root_GN7V-61925.
- Root_UDP-GLUCURONATE → Root_UDP-D-GALACTURONATE in the cytosol. Root R UDP-GLUCURONATE-4-EPIMERASE-RXN c, encoded by Root_GN7V-44136 or Root_GN7V-44440 or Root_GN7V-46986 or Root_GN7V-48449 or Root_GN7V-50963 or Root_GN7V-54147 or Root_GN7V-54528 or Root_GN7V-55151 or Root_GN7V-57175 or Root_GN7V-59747 or Root_GN7V-62832.
- Root_WATER → Nodule_MNXM2 in the cytosol. TRN_WATER, no gene assigned.
- Root_ADENINE + Root_PRPP → Root_AMP + Root_PPI in the cytosol. Root R ADENPRIBOSYLTRAN-RXN c, encoded by Root_GN7V-58410 or Root_GN7V-58369 or Root_GN7V-57701 or Root_GN7V-63208 or Root_GN7V-44091 or Root_GN7V-61966 or Root_GN7V-46845 or Root_GN7V-60599 or Root_GN7V-59032 or Root_GN7V-59403 or Root_GN7V-41294 or Root_GN7V-65785 or Root_GN7V-65867 or Root_GN7V-67018.
- Root_Red-Thioredoxin + Root_UDP → Root_DUDP + Root_Ox-Thioredoxin + Root_WATER in the cytosol. Root R UDPREDUCT-RXN c, no gene assigned.
- Root_ATP + Root_DUDP → Root_ADP + Root_DUTP in the cytosol. Root R DUDPKIN-RXN c, encoded by Root_GN7V-45814 or Root_GN7V-63860.
- Root_RIBOSE-5P ⇌ Root_RIBULOSE-5P in the cytosol. Root R RIB5PISOM-RXN c, encoded by Root_GN7V-65029 or Root_GN7V-65221 or Root_GN7V-65586 or Root_GN7V-44832 or Root_GN7V-49691 or Root_GN7V-49897 or Root_GN7V-51962 or Root_GN7V-57111.
- Root_RIBULOSE-5P ⇌ Root_XYLULOSE-5-PHOSPHATE in the cytosol. Root R RIBULP3EPIM-RXN c, encoded by Root_GN7V-41309 or Root_GN7V-41776 or Root_GN7V-44965 or Root_GN7V-61836.
- 0.25 Nodule_ATP + 0.25 Root_ATP + Root_GLN → 0.25 Nodule_ADP + 0.25 Nodule_MNXM1 + Nodule_MNXM37 + 0.25 Nodule_MNXM9 + 0.25 Root_ADP + 0.25 Root_PROTON + 0.25 Root_Pi in the cytosol. TRN_GLN, no gene assigned.
- 0.25 Nodule_ATP + 0.25 Root_ATP + Root_L-ASPARTATE → 0.25 Nodule_ADP + 0.25 Nodule_MNXM1 + Nodule_MNXM42 + 0.25 Nodule_MNXM9 + 0.25 Root_ADP + 0.25 Root_PROTON + 0.25 Root_Pi in the cytosol. TRN_L-ASPARTATE, no gene assigned.
- 0.25 Nodule_ATP + 0.25 Root_ATP + Root_SULFATE → 0.25 Nodule_ADP + 0.25 Nodule_MNXM1 + Nodule_MNXM58 + 0.25 Nodule_MNXM9 + 0.25 Root_ADP + 0.25 Root_PROTON + 0.25 Root_Pi in the cytosol. TRN_SULFATE, no gene assigned.
- 0.25 Nodule_ATP + 0.25 Root_ATP + Root_SER → 0.25 Nodule_ADP + 0.25 Nodule_MNXM1 + Nodule_MNXM53 + 0.25 Nodule_MNXM9 + 0.25 Root_ADP + 0.25 Root_PROTON + 0.25 Root_Pi in the cytosol. TRN_SER, no gene assigned.
- Nodule_MNXM53 → Nodule_MNXM15 + Nodule_MNXM23 in the cytosol. Nodule R 4.3.1.17-RXN c, encoded by Nodule_GN7V-64301.
- Nodule_MNXM53 → Nodule_D-SERINE in the cytosol. Nodule R 5.1.1.18-RXN c, encoded by Nodule_GN7V-64301.
- Nodule_D-SERINE → Nodule_MNXM15 + Nodule_MNXM23 in the cytosol. Nodule R DSERDEAM-RXN c, encoded by Nodule_GN7V-64301.
- 0.25 Nodule_ATP + 0.25 Root_ATP + Root_GLY → 0.25 Nodule_ADP + 0.25 Nodule_MNXM1 + 0.25 Nodule_MNXM9 + 0.25 Root_ADP + 0.25 Root_PROTON + 0.25 Root_Pi in the cytosol. TRN_GLY, no gene assigned.
- 0.25 Nodule_ATP + 0.25 Root_ATP + Root_VAL → 0.25 Nodule_ADP + Nodule_MNXM199 + 0.25 Nodule_MNXM1 + 0.25 Nodule_MNXM9 + 0.25 Root_ADP + 0.25 Root_PROTON + 0.25 Root_Pi in the cytosol. TRN_VAL, no gene assigned.
- 0.25 Nodule_ATP + 0.25 Root_ATP + Root_ILE → 0.25 Nodule_ADP + 0.25 Nodule_MNXM1 + Nodule_MNXM231 + 0.25 Nodule_MNXM9 + 0.25 Root_ADP + 0.25 Root_PROTON + 0.25 Root_Pi in the cytosol. TRN_ILE, no gene assigned.
- 0.25 Nodule_ATP + 0.25 Root_ATP + Root_LEU → 0.25 Nodule_ADP + Nodule_MNXM140 + 0.25 Nodule_MNXM1 + 0.25 Nodule_MNXM9 + 0.25 Root_ADP + 0.25 Root_PROTON + 0.25 Root_Pi in the cytosol. TRN_LEU, no gene assigned.
- 0.25 Nodule_ATP + 0.25 Root_ATP + Root_LYS → 0.25 Nodule_ADP + 0.25 Nodule_MNXM1 + Nodule_MNXM78 + 0.25 Nodule_MNXM9 + 0.25 Root_ADP + 0.25 Root_PROTON + 0.25 Root_Pi in the cytosol. TRN_LYS, no gene assigned.
- 0.25 Nodule_ATP + Root_ARG + 0.25 Root_ATP → 0.25 Nodule_ADP + 0.25 Nodule_MNXM1 + Nodule_MNXM70 + 0.25 Nodule_MNXM9 + 0.25 Root_ADP + 0.25 Root_PROTON + 0.25 Root_Pi in the cytosol. TRN_ARG, no gene assigned.
- 0.25 Nodule_ATP + 0.25 Root_ATP + Root_HIS → 0.25 Nodule_ADP + 0.25 Nodule_MNXM1 + 0.25 Nodule_MNXM9 + 0.25 Root_ADP + 0.25 Root_PROTON + 0.25 Root_Pi in the cytosol. TRN_HIS, no gene assigned.
- 0.25 Nodule_ATP + Nodule_S-ALLANTOIN + 0.25 Root_ATP → 0.25 Nodule_ADP + 0.25 Nodule_MNXM1 + 0.25 Nodule_MNXM9 + 0.25 Root_ADP + 0.25 Root_PROTON + 0.25 Root_Pi + Root_S-ALLANTOIN in the cytosol. TNR_S-ALLANTOIN, no gene assigned.
- Nodule_ALLANTOATE + 0.25 Nodule_ATP + 0.25 Root_ATP → 0.25 Nodule_ADP + 0.25 Nodule_MNXM1 + 0.25 Nodule_MNXM9 + 0.25 Root_ADP + Root_ALLANTOATE + 0.25 Root_PROTON + 0.25 Root_Pi in the cytosol. TNR_ALLANTOATE, no gene assigned.
- 0.25 Nodule_ATP → 0.25 Nodule_ADP + Nodule_MNXM1026 + 0.25 Nodule_MNXM1 + 0.25 Nodule_MNXM9 in the cytosol. Nodule R MNXM1026 xt, no gene assigned.
- 0.25 Nodule_ATP → 0.25 Nodule_ADP + Nodule_MNXM111 + 0.25 Nodule_MNXM1 + 0.25 Nodule_MNXM9 in the cytosol. Nodule R MNXM111 xt, no gene assigned.
- Nodule_MNXM60 + Nodule_MNXM73 → Nodule_MNXM9 + Nodule OXALACETIC ACID in the cytosol. Nodule R PEPCARBOX-RXN c, encoded by Nodule_GN7V-61034.
- Root_4-MALEYL-ACETOACETATE → Root_4-FUMARYL-ACETOACETATE in the cytosol. Root R MALEYLACETOACETATE-ISOMERASE-RXN c, no gene assigned.
- 0.25 Leave_ATP + 0.25 Root_ATP + Root_GLN → 0.25 Leave_ADP + Leave_GLN + 0.25 Leave_PROTON + 0.25 Leave_Pi + 0.25 Root_ADP + 0.25 Root_PROTON + 0.25 Root_Pi in the cytosol. TRS_GLN, no gene assigned.
- Leave_ATP + Leave_GLN-tRNAs + Leave_GLN → Leave_AMP + Leave_Charged-GLN-tRNAs + Leave_PPI in the cytosol. Leave R GLUTAMINE--TRNA-LIGASE-RXN c, encoded by Leave_GN7V-42398 or Leave_GN7V-49021 or Leave_GN7V-50353 or Leave_GN7V-58108.
- Leave_2-KETO-GLUTARAMATE + Leave_MET ⇌ Leave_CPD-479 + Leave_GLN in the cytosol. Leave R RXN-15650 c, encoded by Leave_GN7V-50389 or Leave_GN7V-56211 or Leave_GN7V-43823 or Leave_GN7V-42211 or Leave_GN7V-47986.
- 0.25 Leave_ATP + Leave_GLN + 0.25 Root_ATP → 0.25 Leave_ADP + 0.25 Leave_PROTON + 0.25 Leave_Pi + 0.25 Root_ADP + Root_GLN + 0.25 Root_PROTON + 0.25 Root_Pi in the cytosol. TSR_GLN, no gene assigned.
- Root_ATP + Root_GLN-tRNAs + Root_GLN → Root_AMP + Root_Charged-GLN-tRNAs + Root_PPI in the cytosol. Root R GLUTAMINE--TRNA-LIGASE-RXN c, encoded by Root_GN7V-42398 or Root_GN7V-49021 or Root_GN7V-50353 or Root_GN7V-58108.
- Root_2-KETO-GLUTARAMATE + Root_MET ⇌ Root_CPD-479 + Root_GLN in the cytosol. Root R RXN-15650 c, encoded by Root_GN7V-50389 or Root_GN7V-56211 or Root_GN7V-43823 or Root_GN7V-42211 or Root_GN7V-47986.
- 0.25 Leave_ATP + 0.25 Root_ATP + Root_L-ASPARTATE → 0.25 Leave_ADP + Leave_L-ASPARTATE + 0.25 Leave_PROTON + 0.25 Leave_Pi + 0.25 Root_ADP + 0.25 Root_PROTON + 0.25 Root_Pi in the cytosol. TRS_L-ASPARTATE, no gene assigned.
- Leave_ATP + Leave_L-ASPARTATE + Leave_L-CITRULLINE → Leave_AMP + Leave_L-ARGININO-SUCCINATE + Leave_PPI + Leave_PROTON in the cytosol. Leave R ARGSUCCINSYN-RXN c, encoded by Leave_GN7V-50604 or Leave_GN7V-61864 or Leave_GN7V-42838 or Leave_GN7V-62794 or Leave_GN7V-42230 or Leave_GN7V-65644.
- Leave_L-ARGININO-SUCCINATE → Leave_ARG + Leave_FUM in the cytosol. Leave R ARGSUCCINLYA-RXN c, encoded by Leave_GN7V-52935 or Leave_GN7V-62180.
- Leave_ARG + 0.25 Leave_ATP + 0.25 Root_ATP → 0.25 Leave_ADP + 0.25 Leave_PROTON + 0.25 Leave_Pi + 0.25 Root_ADP + Root_ARG + 0.25 Root_PROTON + 0.25 Root_Pi in the cytosol. TSR_ARG, no gene assigned.
- 0.25 Leave_ATP + Leave_L-ASPARTATE + 0.25 Root_ATP → 0.25 Leave_ADP + 0.25 Leave_PROTON + 0.25 Leave_Pi + 0.25 Root_ADP + Root_L-ASPARTATE + 0.25 Root_PROTON + 0.25 Root_Pi in the cytosol. TSR_L-ASPARTATE, no gene assigned.
- 0.25 Leave_ATP + 0.25 Root_ATP + Root_SULFATE → 0.25 Leave_ADP + 0.25 Leave_PROTON + 0.25 Leave_Pi + Leave_SULFATE + 0.25 Root_ADP + 0.25 Root_PROTON + 0.25 Root_Pi in the cytosol. TRS_SULFATE, no gene assigned.
- 0.25 Leave_ATP + 0.25 Root_ATP + Root_MG+2 → 0.25 Leave_ADP + Leave_MG+2 + 0.25 Leave_PROTON + 0.25 Leave_Pi + 0.25 Root_ADP + 0.25 Root_PROTON + 0.25 Root_Pi in the cytosol. TRS_MG+2, no gene assigned.
- 0.25 Leave_ATP + Leave_SER + 0.25 Root_ATP → 0.25 Leave_ADP + 0.25 Leave_PROTON + 0.25 Leave_Pi + 0.25 Root_ADP + 0.25 Root_PROTON + 0.25 Root_Pi + Root_SER in the cytosol. TSR_SER, no gene assigned.
- Root_SER → Root_2-AMINOACRYLATE + Root_PROTON + Root_WATER in the cytosol. Root R RXN-15125 c, encoded by Root_GN7V-64301 or Root_GN7V-57026.
- Root_2-AMINOACRYLATE → Root_CPD-16015 in the cytosol. Root R RXN-15124 c, no gene assigned.
- Root_ACETYL-COA + Root_SER → Root_ACETYLSERINE + Root_CO-A in the cytosol. Root R SERINE-O-ACETTRAN-RXN c, encoded by Root_GN7V-44308 or Root_GN7V-44907 or Root_GN7V-51161 or Root_GN7V-52357 or Root_GN7V-53129 or Root_GN7V-54891 or Root_GN7V-55149 or Root_GN7V-57443 or Root_GN7V-62125 or Root_GN7V-63283 or Root_GN7V-63617 or Root_GN7V-63880.
- Root_ACETYLSERINE + Root_HS → Root_ACET + Root_CYS + Root_PROTON in the cytosol. Root R ACSERLY-RXN c, encoded by Root_GN7V-50667 or Root_GN7V-42479 or Root_GN7V-51730 or Root_GN7V-63511 or Root_GN7V-57535 or Root_GN7V-44668 or Root_GN7V-56155 or Root_GN7V-49692 or Root_GN7V-42488 or Root_GN7V-63010 or Root_GN7V-52588 or Root_GN7V-63498 or Root_GN7V-47216 or Root_GN7V-42587 or Root_GN7V-47574 or Root_GN7V-54571 or Root_GN7V-56201 or Root_GN7V-48837 or Root_GN7V-58988.
- 0.25 Leave_ATP + Leave_GLY + 0.25 Root_ATP → 0.25 Leave_ADP + 0.25 Leave_PROTON + 0.25 Leave_Pi + 0.25 Root_ADP + Root_GLY + 0.25 Root_PROTON + 0.25 Root_Pi in the cytosol. TSR_GLY, no gene assigned.
- 0.25 Leave_ATP + Leave_THR + 0.25 Root_ATP → 0.25 Leave_ADP + 0.25 Leave_PROTON + 0.25 Leave_Pi + 0.25 Root_ADP + 0.25 Root_PROTON + 0.25 Root_Pi + Root_THR in the cytosol. TSR_THR, no gene assigned.
- 0.25 Leave_ATP + Leave_VAL + 0.25 Root_ATP → 0.25 Leave_ADP + 0.25 Leave_PROTON + 0.25 Leave_Pi + 0.25 Root_ADP + 0.25 Root_PROTON + 0.25 Root_Pi + Root_VAL in the cytosol. TSR_VAL, no gene assigned.
- 0.25 Leave_ATP + Leave_ILE + 0.25 Root_ATP → 0.25 Leave_ADP + 0.25 Leave_PROTON + 0.25 Leave_Pi + 0.25 Root_ADP + Root_ILE + 0.25 Root_PROTON + 0.25 Root_Pi in the cytosol. TSR_ILE, no gene assigned.
- 0.25 Leave_ATP + Leave_LEU + 0.25 Root_ATP → 0.25 Leave_ADP + 0.25 Leave_PROTON + 0.25 Leave_Pi + 0.25 Root_ADP + Root_LEU + 0.25 Root_PROTON + 0.25 Root_Pi in the cytosol. TSR_LEU, no gene assigned.
- 0.25 Leave_ATP + Leave_LYS + 0.25 Root_ATP → 0.25 Leave_ADP + 0.25 Leave_PROTON + 0.25 Leave_Pi + 0.25 Root_ADP + Root_LYS + 0.25 Root_PROTON + 0.25 Root_Pi in the cytosol. TSR_LYS, no gene assigned.
- 0.25 Leave_ATP + Leave_HIS + 0.25 Root_ATP → 0.25 Leave_ADP + 0.25 Leave_PROTON + 0.25 Leave_Pi + 0.25 Root_ADP + Root_HIS + 0.25 Root_PROTON + 0.25 Root_Pi in the cytosol. TSR_HIS, no gene assigned.
- Root_ATP + Root_D-mannopyranose → Root_ADP + Root_MANNOSE-6P + Root_PROTON in the cytosol. Root R MANNKIN-RXN c, encoded by Root_GN7V-43253 or Root_GN7V-57088 or Root_GN7V-49822 or Root_GN7V-41644.
- Root_MANNOSE-6P → Root_MANNOSE-1P in the cytosol. Root R PHOSMANMUT-RXN c, encoded by Root_GN7V-42682 or Root_GN7V-54652 or Root_GN7V-42395 or Root_GN7V-60768 or Root_GN7V-63967.
- Root_ATP + Root_MEVALONATE → Root_ADP + Root_CPD-499 + Root_PROTON in the cytosol. Root R MEVALONATE-KINASE-RXN c, encoded by Root_GN7V-55251 or Root_GN7V-59296.
- 0.25 Root_ATP → 0.25 Root_ADP + Root_MG+2 + 0.25 Root_PROTON + 0.25 Root_Pi in the cytosol. Root R Mg tx, no gene assigned.
- 0.25 Root_ATP → 0.25 Root_ADP + Root_AMMONIUM + 0.25 Root_PROTON + 0.25 Root_Pi in the cytosol. Root R NH4 tx, no gene assigned. Closed in the default model.
- Root_ATP + Root_PANTOTHENATE → Root_4-P-PANTOTHENATE + Root_ADP + Root_PROTON in the cytosol. Root R PANTOTHENATE-KIN-RXN c, encoded by Root_GN7V-45423 or Root_GN7V-46648 or Root_GN7V-48213 or Root_GN7V-48430 or Root_GN7V-48786 or Root_GN7V-50285 or Root_GN7V-50961 or Root_GN7V-58808 or Root_GN7V-59196.
- Root_ATP + Root_PYRIDOXINE → Root_ADP + Root_PROTON + Root_PYRIDOXINE-5P in the cytosol. Root R PNKIN-RXN c, encoded by Root_GN7V-42051 or Root_GN7V-57000.
- Root_OXYGEN-MOLECULE + Root_PYRIDOXINE-5P → Root_HYDROGEN-PEROXIDE + Root PYRIDOXAL PHOSPHATE in the cytosol. Root R PNPOXI-RXN c, encoded by Root_GN7V-65459 or Root_GN7V-66152 or Root_GN7V-51722.
- Root_ATP + Root_RIBOSE-5P → Root_AMP + Root_PROTON + Root_PRPP in the cytosol. Root R PRPPSYN-RXN c, encoded by Root_GN7V-40519 or Root_GN7V-40545 or Root_GN7V-41199 or Root_GN7V-42011 or Root_GN7V-49448 or Root_GN7V-52088 or Root_GN7V-56598 or Root_GN7V-61153.
- 0.25 Root_ATP → 0.25 Root_ADP + 0.25 Root_PROTON + 1.25 Root_Pi in the cytosol. Root R Pi tx, no gene assigned.
- Root_ATP + Root_UMP → Root_ADP + Root_UDP in the cytosol. Root R RXN-12002 c, encoded by Root_GN7V-57478 or Root_GN7V-53822 or Root_GN7V-64854 or Root_GN7V-65695 or Root_GN7V-40717 or Root_GN7V-45173 or Root_GN7V-46606 or Root_GN7V-51778 or Root_GN7V-54241 or Root_GN7V-54701 or Root_GN7V-57850 or Root_GN7V-61518.
- Root_ALPHA-GLUCOSE + Root_ATP → Root_ADP + Root_ALPHA-GLC-6-P + Root_PROTON in the cytosol. Root R RXN-1685 c, no gene assigned.
- Root_ATP + Root_URIDINE → Root_ADP + Root_PROTON + Root_UMP in the cytosol. Root R URIDINEKIN-RXN c, encoded by Root_GN7V-63635 or Root_GN7V-52699 or Root_GN7V-47017 or Root_GN7V-49186 or Root_GN7V-58870 or Root_GN7V-47528 or Root_GN7V-47502 or Root_GN7V-53561 or Root_GN7V-46864 or Root_GN7V-52110 or Root_GN7V-63915 or Root_GN7V-63396 or Root_GN7V-64050 or Root_GN7V-40850 or Root_GN7V-58923 or Root_GN7V-64660 or Root_GN7V-65041 or Root_GN7V-65555 or Root_GN7V-66031 or Root_GN7V-66545 or Root_GN7V-66851.
- Root_MAL + Root_NAD → Root_NADH + Root OXALACETIC ACID + Root_PROTON in the cytosol. Root R RXN-13408 c, encoded by Root_GN7V-43515 or Root_GN7V-64411.
- Root_CPD-1099 + Root_CPD-458 → Root_CPD-170 + Root_MYO-INOSITOL in the cytosol. Root R 2.4.1.67-RXN c, encoded by Root_GN7V-51278.
- Leave_ATP + Leave_BETA-D-FRUCTOSE → Leave_ADP + Leave_FRU1P + Leave_PROTON in the cytosol. Leave R KETOHEXOKINASE-RXN c, encoded by Leave_GN7V-64739.
- Leave_FRU1P + Leave_WATER → Leave_BETA-D-FRUCTOSE + Leave_Pi in the cytosol. Leave R RXN0-5186 c, encoded by Leave_GN7V-65526 or Leave_GN7V-66495 or Leave_GN7V-67124 or Leave_GN7V-67212.
- Leave_ALPHA-GLUCOSE + Leave_ATP → Leave_ADP + Leave_ALPHA-GLC-6-P + Leave_PROTON in the cytosol. Leave R RXN-1685 c, no gene assigned.
- Leave_ALPHA-GLC-6-P ⇌ Leave_GLC-6-P in the cytosol. Leave R GLUCOSE-6-PHOSPHATE-1-EPIMERASE-RXN c, encoded by Leave_GN7V-64688 or Leave_GN7V-64791 or Leave_GN7V-65614 or Leave_GN7V-42137 or Leave_GN7V-42636 or Leave_GN7V-43451 or Leave_GN7V-43818 or Leave_GN7V-48477 or Leave_GN7V-51142 or Leave_GN7V-53247 or Leave_GN7V-54964 or Leave_GN7V-55315 or Leave_GN7V-56609 or Leave_GN7V-57634 or Leave_GN7V-62995.
- Leave_GLC-1-P ⇌ Leave_GLC-6-P in the cytosol. Leave R PHOSPHOGLUCMUT-RXN c, encoded by Leave_GN7V-50206 or Leave_GN7V-55679.
- Leave_CPD-4564 + Leave_WATER → Leave_CPD-4563 + Leave_MALONATE + Leave_PROTON in the cytosol. Leave R RXN-4704 c, no gene assigned.
- Leave_OXYGEN-MOLECULE + Leave_SPERMINE + Leave_WATER → Leave_CPD-6082 + Leave_HYDROGEN-PEROXIDE + Leave_SPERMIDINE in the cytosol. Leave R RXN-9015 c, encoded by Leave_GN7V-46016 or Leave_GN7V-48571 or Leave_GN7V-59372 or Leave_GN7V-59157 or Leave_GN7V-57836 or Leave_GN7V-49764 or Leave_GN7V-53025 or Leave_GN7V-60367 or Leave_GN7V-43756 or Leave_GN7V-41254 or Leave_GN7V-56338 or Leave_GN7V-59659 or Leave_GN7V-47911 or Leave_GN7V-64417 or Leave_GN7V-57491 or Leave_GN7V-58466 or Leave_GN7V-40510 or Leave_GN7V-60836 or Leave_GN7V-53484 or Leave_GN7V-44932 or Leave_GN7V-60976 or Leave_GN7V-62231.
- Leave_S-ADENOSYLMETHIONINAMINE + Leave_SPERMIDINE → Leave_5-METHYLTHIOADENOSINE + Leave_PROTON + Leave_SPERMINE in the cytosol. Leave R SPERMINE-SYNTHASE-RXN c, encoded by Leave_GN7V-58551 or Leave_GN7V-63457 or Leave_GN7V-51158 or Leave_GN7V-59795 or Leave_GN7V-56283 or Leave_GN7V-66068.
- Leave_CPD-9965 + Leave_WATER → Leave ARACHIDIC ACID + Leave_CO-A + Leave_PROTON in the cytosol. Leave R RXN-9629 c, no gene assigned.
- Leave_WATER + Leave_XYLAN → Leave_D-Xylopyranose in the cytosol. Leave R RXN0-5001 c, encoded by Leave_GN7V-50077 or Leave_GN7V-49676 or Leave_GN7V-47116.
- Leave_CPD-2961 + Leave_WATER → Leave_GLUCONATE + Leave_Pi in the cytosol. Leave R RXN0-5185 c, encoded by Leave_GN7V-49321 or Leave_GN7V-43544 or Leave_GN7V-42958 or Leave_GN7V-42150 or Leave_GN7V-46716 or Leave_GN7V-58640.
- Leave_ATP + Leave_GLUCONATE → Leave_ADP + Leave_CPD-2961 + Leave_PROTON in the cytosol. Leave R GLUCONOKIN-RXN c, encoded by Leave_GN7V-65760 or Leave_GN7V-66121 or Leave_GN7V-40802 or Leave_GN7V-60001.
- Leave_NAD + Leave_WATER + Leave_XANTHINE → Leave_NADH + Leave_PROTON + Leave_URATE in the cytosol. Leave R RXN0-901 c, encoded by Leave_GN7V-50741 or Leave_GN7V-55842 or Leave_GN7V-65339.
- Leave_ACETALD + Leave_NAD + Leave_WATER → Leave_ACET + Leave_NADH + 2 Leave_PROTON in the cytosol. Leave R RXN66-3 c, encoded by Leave_GN7V-61820 or Leave_GN7V-52123 or Leave_GN7V-51587 or Leave_GN7V-51236 or Leave_GN7V-44597 or Leave_GN7V-60209 or Leave_GN7V-61964 or Leave_GN7V-49137 or Leave_GN7V-43049.
- Leave_ATP + Leave_MET + Leave_WATER → Leave_PPI + Leave_Pi + Leave_S-ADENOSYLMETHIONINE in the cytosol. Leave R S-ADENMETSYN-RXN c, encoded by Leave_GN7V-62775 or Leave_GN7V-59454 or Leave_GN7V-52426 or Leave_GN7V-42084 or Leave_GN7V-62538 or Leave_GN7V-56152 or Leave_GN7V-58549 or Leave_GN7V-48603 or Leave_GN7V-60338 or Leave_GN7V-52739 or Leave_GN7V-54380 or Leave_GN7V-60432.
- Leave_CPD-676 + Leave_S-ADENOSYLMETHIONINE → Leave_ADENOSYL-HOMO-CYS + Leave_FERULIC-ACID + Leave_PROTON in the cytosol. Leave R RXN-1104 c, encoded by Leave_GN7V-52298 or Leave_GN7V-57677 or Leave_GN7V-51392 or Leave_GN7V-49472 or Leave_GN7V-59056 or Leave_GN7V-61268 or Leave_GN7V-49149 or Leave_GN7V-52711 or Leave_GN7V-47516 or Leave_GN7V-62489 or Leave_GN7V-63765 or Leave_GN7V-61761 or Leave_GN7V-49716 or Leave_GN7V-60969 or Leave_GN7V-56670.
- Leave_5-HYDROXY-CONIFERALDEHYDE + Leave_S-ADENOSYLMETHIONINE → Leave_ADENOSYL-HOMO-CYS + Leave_PROTON + Leave_SINAPALDEHYDE in the cytosol. Leave R RXN-1143 c, no gene assigned.
- Leave_CPD-12575 + 2 Leave_NAD + Leave_WATER → 2 Leave_NADH + 3 Leave_PROTON + Leave_UDP-GLUCURONATE in the cytosol. Leave R UGD-RXN c, encoded by Leave_GN7V-43260 or Leave_GN7V-43574 or Leave_GN7V-44081 or Leave_GN7V-44993 or Leave_GN7V-48422 or Leave_GN7V-51057 or Leave_GN7V-56065 or Leave_GN7V-56393 or Leave_GN7V-58857 or Leave_GN7V-61925.
- Leave_UDP-GLUCURONATE → Leave_UDP-D-GALACTURONATE in the cytosol. Leave R UDP-GLUCURONATE-4-EPIMERASE-RXN c, encoded by Leave_GN7V-44136 or Leave_GN7V-44440 or Leave_GN7V-46986 or Leave_GN7V-48449 or Leave_GN7V-50963 or Leave_GN7V-54147 or Leave_GN7V-54528 or Leave_GN7V-55151 or Leave_GN7V-57175 or Leave_GN7V-59747 or Leave_GN7V-62832.
- Leave_CPD0-2298 + Leave_WATER → Leave_AMMONIUM + Leave_CPD-1091 in the cytosol. Leave R URUR-RXN c, encoded by Leave_GN7V-54172 or Leave_GN7V-59359.
- Leave_CPD-8065 + Leave_WATER → Leave_ALPHA-D-GALACTOSE + Leave_CPD-170 in the cytosol. Leave R Verbascose-Degradation c, no gene assigned.
- 2 Leave_CPD-170 → Leave_CPD-1099 + Leave_CPD-8065 in the cytosol. Leave R RXN-8286 c, encoded by Leave_GN7V-57784 or Leave_GN7V-55092 or Leave_GN7V-53731 or Leave_GN7V-42003.
- 2 Leave_CPD-1099 → Leave_CPD-170 + Leave_SUCROSE in the cytosol. Leave R RXN-8287 c, encoded by Leave_GN7V-57784 or Leave_GN7V-55092 or Leave_GN7V-53731 or Leave_GN7V-42003.
- Leave_ALPHA-D-GALACTOSE + Leave_ATP → Leave_ADP + Leave_GALACTOSE-1P + Leave_PROTON in the cytosol. Leave R GALACTOKIN-RXN c, encoded by Leave_GN7V-56430 or Leave_GN7V-58281 or Leave_GN7V-58897.
- Leave_CPD-12575 + Leave_GALACTOSE-1P → Leave_CPD-14553 + Leave_GLC-1-P in the cytosol. Leave R GALACTURIDYLYLTRANS-RXN c, no gene assigned.
- Leave_GDP-L-GALACTOSE + Leave_GLC-1-P → Leave_CPDQT-4 + Leave_GDP-D-GLUCOSE in the cytosol. Leave R RXN4FS-13 c, encoded by Leave_GN7V-42813 or Leave_GN7V-60188 or Leave_GN7V-53871 or Leave_GN7V-53190.
- Leave_GDP-D-GLUCOSE → Leave_CELLULOSE + Leave_GDP + Leave_PROTON in the cytosol. Leave R CELLULOSE-SYNTHASE-GDP-FORMING-RXN c, encoded by Leave_GN7V-51037 or Leave_GN7V-62964 or Leave_GN7V-47877 or Leave_GN7V-57979 or Leave_GN7V-41012 or Leave_GN7V-46950.
- Leave_GDP-D-GLUCOSE ⇌ Leave_GDP-MANNOSE in the cytosol. Leave R RXN4FS-14 c, no gene assigned.
- Leave_GDP-MANNOSE ⇌ Leave_GDP-L-GALACTOSE in the cytosol. Leave R RXN-1882 c, encoded by Leave_GN7V-41117 or Leave_GN7V-48922 or Leave_GN7V-53540 or Leave_GN7V-54869 or Leave_GN7V-61321.
- Leave_CPD-7078 ⇌ Leave_GDP-L-GALACTOSE in the cytosol. Leave R RXN-7772 c, encoded by Leave_GN7V-61321 or Leave_GN7V-48922 or Leave_GN7V-54869 or Leave_GN7V-53540 or Leave_GN7V-41117.
- Leave_GDP-L-GALACTOSE + Leave_MANNOSE-1P → Leave_CPDQT-4 + Leave_GDP-MANNOSE in the cytosol. Leave R RXN4FS-12 c, encoded by Leave_GN7V-42813 or Leave_GN7V-60188 or Leave_GN7V-53871 or Leave_GN7V-53190.
- Leave_GDP-MANNOSE → Leave_CPD-7078 in the cytosol. Leave R RXN-7771 c, encoded by Leave_GN7V-61321 or Leave_GN7V-48922 or Leave_GN7V-54869 or Leave_GN7V-53540 or Leave_GN7V-41117.
- Leave_GLC-1-P ⇌ Leave_D-glucopyranose-6-phosphate in the cytosol. Leave R RXN66-532 c, encoded by Leave_GN7V-46012 or Leave_GN7V-56203 or Leave_GN7V-55052 or Leave_GN7V-42682 or Leave_GN7V-54652 or Leave_GN7V-42395 or Leave_GN7V-59945 or Leave_GN7V-50206 or Leave_GN7V-55679.
- Leave_D-glucopyranose-6-phosphate → Leave_1-L-MYO-INOSITOL-1-P in the cytosol. Leave R MYO-INOSITOL-1-PHOSPHATE-SYNTHASE-RXN c, encoded by Leave_GN7V-47587 or Leave_GN7V-55730 or Leave_GN7V-60501 or Leave_GN7V-61214.
- Leave_UDP-GLUCOSE ⇌ Leave_CPD-14553 in the cytosol. Leave R MNXR152255, no gene assigned.
- Leave_WATER → Root_WATER in the cytosol. TSR_WATER, no gene assigned.
- Leave_ADENINE + Leave_PRPP → Leave_AMP + Leave_PPI in the cytosol. Leave R ADENPRIBOSYLTRAN-RXN c, encoded by Leave_GN7V-58410 or Leave_GN7V-58369 or Leave_GN7V-57701 or Leave_GN7V-63208 or Leave_GN7V-44091 or Leave_GN7V-61966 or Leave_GN7V-46845 or Leave_GN7V-60599 or Leave_GN7V-59032 or Leave_GN7V-59403 or Leave_GN7V-41294 or Leave_GN7V-65785 or Leave_GN7V-65867 or Leave_GN7V-67018.
- Root_CPD-85 + Root_OXYGEN-MOLECULE → Root_CPD-479 + Root_FORMATE + Root_PROTON in the cytosol. Root R R147-RXN c, encoded by Root_GN7V-58414 or Root_GN7V-62057 or Root_GN7V-43457 or Root_GN7V-46096 or Root_GN7V-53498.
- Root_HS + Root_OXIDIZED-GLUTATHIONE → Root_CPD-11281 + Root_GLUTATHIONE in the cytosol. Root R RXN-15348 c, no gene assigned.
- Root_P-COUMAROYL-COA + Root_QUINATE → Root_4-COUMAROYLQUINATE + Root_CO-A in the cytosol. Root R RXN-2601 c, encoded by Root_GN7V-64351 or Root_GN7V-53575 or Root_GN7V-64695 or Root_GN7V-65910 or Root_GN7V-66526.